One subsystem of blankName (saracardoso/Metabolic_Models), a genome-scale metabolic model of Homo sapiens: 19 reactions and 15 genes.

reaction | equation | compartment | EC | gene rule | PMID
MAR04715 | ATP + pantetheine → ADP + H+ + phosphopantetheine | mitochondria | 2.7.1.33, 2.7.1.34 | PANK3 or PANK2 or PANK1 or PANK4 | 13163064, 15105273, 15659606 Closed in the default model.
MAR04734 | ATP + H+ + phosphopantetheine → dephospho-CoA + PPi | mitochondria | 2.7.7.3 | COASY | 11923312, 11994049, 13163064, 15893380
MAR04058 | ATP + dephospho-CoA → ADP + CoA + H+ | mitochondria | 2.7.1.24 | COASY | 11923312, 11994049, 13163064, 15893380
MAR04731 | (R)-4-phosphopantothenoyl-cysteine + ADP + H+ ⇌ ATP + N-pantothenoylcysteine | mitochondria | 2.7.1.33 | PANK3 or PANK2 or PANK1 or PANK4 | 10625688, 13630913, 15105273, 15659606, 16040613
MAR04733 | (R)-4-phosphopantothenoyl-cysteine + H+ → CO2 + phosphopantetheine | mitochondria | 4.1.1.36 | PPCDC | 11923312, 13630913, 15893380, 4459135, 6061681
MAR07731 | CoA + H2O → dephospho-CoA + Pi | lysosome | 3.1.3.2 | ACP2 | -
MAR03871 | ATP + dephospho-CoA → ADP + CoA + H+ | cytosol | 2.7.1.24 | COASY | 11923312, 11994049, 13163064, 15893380
MAR04498 | [ACP] + H2O → apo-[ACP] + H+ + phosphopantetheine | cytosol | 3.1.4.14 | - | 220505, 5671058
MAR04500 | apo-[ACP] + CoA → [ACP] + H+ + PAP | cytosol | 2.7.8.- | AASDHPPT | 12815048, 4561013
MAR04727 | ATP + H+ + phosphopantetheine ⇌ dephospho-CoA + PPi | cytosol | 2.7.7.3 | COASY | 11923312, 11994049, 13163064, 15893380
MAR04732 | dephospho-CoA + H2O → AMP + 2 H+ + phosphopantetheine | cytosol | 3.6.1.9 | ENPP3 or ENPP1 | 11579996, 11946484 Closed in the default model.
MAR08792 | H2O + phosphopantetheine → pantetheine + Pi | cytosol | - | - | - Closed in the default model.
MAR04714 | ATP + pantetheine → ADP + H+ + phosphopantetheine | cytosol | 2.7.1.33, 2.7.1.34 | PANK3 or PANK2 or PANK1 or PANK4 | 13163064, 15105273, 15659606 Closed in the default model.
MAR04717 | H2O + pantetheine ⇌ cysteamine + pantothenate | cytosol | 3.5.1.92 | VNN1 or VNN2 | 13163064
MAR04718 | ATP + pantothenate → ADP + D-4-phosphopantothenate + H+ | cytosol | 2.7.1.33 | PANK3 or PANK2 or PANK1 or PANK4 | 10625688, 11923312, 13630913, 15105273, 15659606, 15893380, 16040613, 17242360, 2995137, 2999132, 4337331, 7084227
MAR04723 | CTP + cysteine + D-4-phosphopantothenate → (R)-4-phosphopantothenoyl-cysteine + CMP + H+ + PPi | cytosol | 6.3.2.5 | PPCS | 11923312, 12906824, 15893380
MAR04725 | (R)-4-phosphopantothenoyl-cysteine + H+ → CO2 + phosphopantetheine | cytosol | 4.1.1.36 | PPCDC | 11923312, 13630913, 15893380, 4459135, 6061681
MAR04730 | (R)-4-phosphopantothenoyl-cysteine + ADP + H+ ⇌ ATP + N-pantothenoylcysteine | cytosol | 2.7.1.33 | PANK3 or PANK2 or PANK1 or PANK4 | 10625688, 13630913, 15105273, 15659606, 16040613
MAR04716 | H+ + N-pantothenoylcysteine → CO2 + pantetheine | cytosol | 4.1.1.30 | GCDH or SYCE2 | 13163064

Genes: COASY, AASDHPPT, PANK3, PANK2, PANK1, PANK4, GCDH, SYCE2, VNN1, VNN2, PPCS, PPCDC, ENPP3, ENPP1, ACP2

Subsystem: Pantothenate and CoA biosynthesis